# Citrate cycle (TCA cycle) - Mycoplasmoides gallisepticum VA94_7994-1-7P
KEGG pathway mgv00020
Organism: Mycoplasmoides gallisepticum VA94_7994-1-7P (Prokaryotes > Bacteria > Mycoplasmatota > Mycoplasmoides)
Genes are placed on KEGG's reference pathway by orthology. The organism may not use every step.
Class: Metabolism > Carbohydrate metabolism

The citrate cycle (TCA cycle, Krebs cycle) is an important aerobic pathway for the final steps of the oxidation of carbohydrates and fatty acids. The cycle starts with acetyl-CoA, the activated form of acetate, derived from glycolysis and pyruvate oxidation for carbohydrates and from beta oxidation of fatty acids. The two-carbon acetyl group in acetyl-CoA is transferred to the four-carbon compound of oxaloacetate to form the six-carbon compound of citrate. In a series of reactions two carbons in citrate are oxidized to CO2 and the reaction pathway supplies NADH for use in the oxidative phosphorylation and other metabolic processes. The pathway also supplies important precursor metabolites including 2-oxoglutarate. At the end of the cycle the remaining four-carbon part is transformed back to oxaloacetate. According to the genome sequence data, many organisms seem to lack genes for the full cycle, but contain genes for specific segments.

## Pyruvate oxidation, pyruvate => acetyl-CoA (module M00307, complete in this genome)
Step 1: Pyruvate + Thiamin diphosphate => 2-(alpha-Hydroxyethyl)thiamine diphosphate. Pyruvate + Thiamin diphosphate <=> 2-(alpha-Hydroxyethyl)thiamine diphosphate + CO2 (R00014, EC 1.2.4.1). Catalysed by pyruvate dehydrogenase E1 component subunit alpha: acoA (HFMG94VAA_3694); pyruvate dehydrogenase E1 component subunit beta: acoB (HFMG94VAA_3688).
Step 2: 2-(alpha-Hydroxyethyl)thiamine diphosphate + Enzyme N6-(lipoyl)lysine <=> [Dihydrolipoyllysine-residue acetyltransferase] S-acetyldihydrolipoyllysine + Thiamin diphosphate (R03270, EC 1.2.4.1). Catalysed by pyruvate dehydrogenase E1 component subunit alpha: acoA; pyruvate dehydrogenase E1 component subunit beta: acoB.
Step 3: [Dihydrolipoyllysine-residue acetyltransferase] S-acetyldihydrolipoyllysine <=> Acetyl-CoA + Enzyme N6-(dihydrolipoyl)lysine. Acetyl-CoA + Enzyme N6-(dihydrolipoyl)lysine <=> CoA + [Dihydrolipoyllysine-residue acetyltransferase] S-acetyldihydrolipoyllysine (R02569, EC 2.3.1.12). Catalysed by pyruvate dehydrogenase E2 component (dihydrolipoyllysine-residue acetyltransferase): aceF (HFMG94VAA_3682).
Alternative to steps 1-3: Pyruvate => Acetyl-CoA. Pyruvate + CoA + NAD+ <=> Acetyl-CoA + CO2 + NADH + H+ (R00209, EC 1.2.1.104). Catalysed by pyruvate dehydrogenase E1 component subunit alpha: acoA; pyruvate dehydrogenase E1 component subunit beta: acoB; dihydrolipoyl dehydrogenase: lpd (HFMG94VAA_3678); pyruvate dehydrogenase E2 component (dihydrolipoyllysine-residue acetyltransferase): aceF.
Step 4: Enzyme N6-(dihydrolipoyl)lysine <=> Enzyme N6-(lipoyl)lysine. Enzyme N6-(dihydrolipoyl)lysine + NAD+ <=> Enzyme N6-(lipoyl)lysine + NADH + H+ (R07618, EC 1.8.1.4). Catalysed by dihydrolipoyl dehydrogenase: lpd.

## Modules complete in this genome
Pyruvate oxidation, pyruvate => acetyl-CoA (M00307)
